One subsystem of S1SBMLmodel (stellaprins/Human1_RPE-PR), a genome-scale metabolic model of Homo sapiens: 9 reactions and 4 genes.

1. LYSOXc MitoCore L-Lysine + Oxygen + H2O --> 6-Amino-2-oxohexanoate + Ammonia + Hydrogen peroxide, EC 1.4.3.14
   H2O + L-Lysine + Oxygen -> 6-Amino-2-oxohexanoate + Hydrogen peroxide + Ammonia  (cytosol)
   Genes: unknown gene
   Note: Model Reaction Number: 204
Description: L-Lysine + Oxygen + H2O --> 6-Amino-2-oxohexanoate + Ammonia + Hydrogen peroxide
Recon2 id: LYSOXp
Recon2 formula: h2o[x] + o2[x] + lys_L[x] -> h2o2[x] + nh4[x] + 6a2ohxnt[x]
KEGG id: R00447
GENE_LIST: Unknown
Unknown
Gene name: Unknown
Directionality rationale: Oxygen consumption, Delta G 23kJ/mol, KEGG, HumanCyc

2. PPD2CSPc MitoCore 6-Amino-2-oxohexanoate --> delta1-Piperideine-2-carboxylate + H2O
   6-Amino-2-oxohexanoate <-> delta1-Piperideine-2-carboxylate + H2O  (cytosol)
   Genes: Non-Enzymatic
   Note: Model Reaction Number: 205
Description: 6-Amino-2-oxohexanoate --> delta1-Piperideine-2-carboxylate + H2O
Recon2 id: PPD2CSPp
Recon2 formula: 6a2ohxnt[x] -> h2o[x] + 1pipdn2c[x]
KEGG id: R04175
GENE_LIST: Non-Enzymatic
Non-Enzymatic
Gene name: Non-Enzymatic

3. 1PPDCRc MitoCore delta1-Piperideine-2-carboxylate + NADH + H+ --> L-Pipecolate + NAD+, EC 1.5.1.1, 1.5.1.21
   delta1-Piperideine-2-carboxylate + H + NADH -> L-Pipecolate + NAD  (cytosol)
   Genes: unknown gene
   Note: Model Reaction Number: 206
Description: delta1-Piperideine-2-carboxylate + NADH + H+ --> L-Pipecolate + NAD+
Recon2 id: 1PPDCRp
Recon2 formula: h[x] + 1pipdn2c[x] + nadh[x] -> Lpipecol[x] + nad[x]
KEGG id: R02201
GENE_LIST: Unknown
Unknown
Gene name: Unknown
Directionality rationale: HumanCyc, KEGG, Modelling purposes

4. LPCOXc MitoCore L-Pipecolate + Oxygen --> (S)-2,3,4,5-Tetrahydropyridine-2-carboxylate + Hydrogen peroxide, EC 1.5.3.7
   L-Pipecolate + Oxygen -> H + Hydrogen peroxide + (S)-2,3,4,5-Tetrahydropyridine-2-carboxylate  (cytosol)
   Genes: PIPOX
   Note: Model Reaction Number: 208
Description: L-Pipecolate + Oxygen --> (S)-2,3,4,5-Tetrahydropyridine-2-carboxylate + Hydrogen peroxide
Recon2 id: LPCOXp
Recon2 formula: o2[x] + Lpipecol[x] -> h2o2[x] + h[x] + thp2c[x]
KEGG id: R02204
GENE_LIST: PIPOX
HGNC:17804
Gene name: pipecolic acid oxidase
MitoCarta: FALSE
MitoCarta score: 1.4709
Directionality rationale: Oxygen consumption, Delta G 32.7kJ/mol, HumanCyc, KEGG
HPA mRNA level in heart tissue: Not detected
HPA protein level in heart tissue: Medium

5. RE1254C (S)-2,3,4,5-Tetrahydropyridine-2-carboxylate + H2O --> L-2-Aminoadipate 6-semialdehyde, EC 1.4.1.18
   H + H2O + (S)-2,3,4,5-Tetrahydropyridine-2-carboxylate <-> L-2-Aminoadipate 6-semialdehyde  (cytosol)
   Genes: unknown gene
   Note: Model Reaction Number: 209
Description: (S)-2,3,4,5-Tetrahydropyridine-2-carboxylate + H2O --> L-2-Aminoadipate 6-semialdehyde
Recon2 id: RE1254C
Recon2 formula: h2o[c] + h[c] + thp2c[c] --> L2aadp6sa[c]
KEGG id: R02317
GENE_LIST: Unknown
Unknown
Gene name: Unknown

6. r0594 L-2-Aminoadipate6-semialdehyde+NAD++H2O-->L-2-Aminoadipate+NADH+H+, EC 1.2.1.31
   H2O + L-2-Aminoadipate 6-semialdehyde + NAD -> 2 H + L-2-Aminoadipate + NADH  (cytosol)
   Genes: ALDH7A1
   Note: Model Reaction Number: 210
Description: L-2-Aminoadipate6-semialdehyde+NAD++H2O-->L-2-Aminoadipate+NADH+H+
Recon2 id: r0594
Recon2 formula: h2o[c] + nad[c] + L2aadp6sa[c] -> 2.0 h[c] + nadh[c] + L2aadp[c]
KEGG id: R03102
GENE_LIST: ALDH7A1
HGNC:877
Gene name: aldehyde dehydrogenase 7 family, member A1
MitoCarta: TRUE
MitoCarta score: 13.8432
Directionality rationale: Delta G 9.8kJ/mol, Brenda, KEGG, HumanCyc
HPA mRNA level in heart tissue: Medium
HPA protein level in heart tissue: Low

7. 2AMADPTmB MitoCore Oxodicarboxylate carrier (ODC) - L-aminoadipate (in) for oxoglutarate (out)
   2-Oxoglutarate [mitochondrion] + 0.82 Proton Motive Force [cytosol] + L-2-Aminoadipate [cytosol] -> 2-Oxoglutarate [cytosol] + 0.82 Proton Motive Force [mitochondrion] + L-2-Aminoadipate [mitochondrion]
   Genes: SLC25A21
   Note: Model Reaction Number: 211
Description: Oxodicarboxylate carrier (ODC) - L-aminoadipate (in) for oxoglutarate (out)
Recon2 id: 2AMADPTm
Recon2 formula: L2aadp[c] + akg[m] -> L2aadp[m] + akg[c]
KEGG id: n/a
GENE_LIST: SLC25A21
HGNC:14411
Gene name: 2-oxoadipate shuttle (cytosol/mitochondria)
MitoCarta: TRUE
MitoCarta score: 16.6691
HPA mRNA level in heart tissue: Low
HPA protein level in heart tissue: Not detected

8. 2AMADPTmC MitoCore Oxodicarboxylate carrier (ODC) reverse - L-aminoadipate (out) for oxoglutarate (in)
   2-Oxoglutarate [cytosol] + H [cytosol] + 0.18 Proton Motive Force [cytosol] + L-2-Aminoadipate [mitochondrion] -> 2-Oxoglutarate [mitochondrion] + H [mitochondrion] + 0.18 Proton Motive Force [mitochondrion] + L-2-Aminoadipate [cytosol]
   Genes: SLC25A21
   Note: Model Reaction Number: 212
Description: Oxodicarboxylate carrier (ODC) reverse - L-aminoadipate (out) for oxoglutarate (in)
Recon2 id: 2AMADPTm
Recon2 formula: L2aadp[c] + akg[m] -> L2aadp[m] + akg[c]
KEGG id: n/a
GENE_LIST: SLC25A21
HGNC:14411
Gene name: 2-oxoadipate shuttle (cytosol/mitochondria)
MitoCarta: TRUE
MitoCarta score: 16.6691
HPA mRNA level in heart tissue: Low
HPA protein level in heart tissue: Not detected

9. 1PPDCRc NADPH MitoCore delta1-Piperideine-2-carboxylate + NADPH + H+ --> L-Pipecolate + NADP+, EC 1.5.1.1, 1.5.1.21
   delta1-Piperideine-2-carboxylate + H + NADPH -> L-Pipecolate + NADP  (cytosol)
   Genes: unknown gene
   Note: Model Reaction Number: 207
Description: delta1-Piperideine-2-carboxylate + NADPH + H+ --> L-Pipecolate + NADP+
Recon2 id: N/A
Recon2 formula: N/A
KEGG id: R02203
GENE_LIST: Unknown
Unknown
Gene name: Unknown
Directionality rationale: HumanCyc, KEGG, Modelling purposes

Genes: Non-Enzymatic, PIPOX, ALDH7A1, SLC25A21

Subsystem: Lysine degradation (L-pipecolate pathway)